One subsystem of bin24.mdl (vicru93/Community-scale-metabolic-modelling-in-AD), a genome-scale metabolic model of an organism or community that the file does not name: 8 reactions and 14 genes.
The model file names no subsystems; reactions are grouped by the subsystem or pathway that their identifiers have in BiGG, VMH, KEGG or MetaCyc, so a group may be only a fragment of its pathway.

1. UDP-N-acetylmuramoyl-L-alanyl-D-glutamyl-L-lysine:alanyl-D-alanine, EC 6.3.2.10
   ATP + Ala-Ala + UDP-N-acetylmuramoyl-L-alanyl-gamma-D-glutamyl-L-lysine -> ADP + Phosphate + H+ + UDPMurAc(oyl-L-Ala-D-gamma-Glu-L-Lys-D-Ala-D-Ala)  (cytosol)
   Genes: Veillonellaceae_bacterium.CDS.2304 and Veillonellaceae_bacterium.CDS.1670 and Veillonellaceae_bacterium.CDS.2304_mRNA and Veillonellaceae_bacterium.CDS.1670_mRNA

2. UDPMurAc(oyl-L-Ala-D-gamma-Glu-L-Lys-D-Ala-D-Ala):undecaprenyl-phosphate phospho-N-acetylmuramoyl-pentapeptide-transferase, EC 2.7.8.13
   Undecaprenylphosphate + UDPMurAc(oyl-L-Ala-D-gamma-Glu-L-Lys-D-Ala-D-Ala) <-> UMP + MurAc(oyl-L-Ala-D-gamma-Glu-L-Lys-D-Ala-D-Ala)-diphospho- undecaprenol  (cytosol)
   Genes: Veillonellaceae_bacterium.CDS.1669_mRNA and Veillonellaceae_bacterium.CDS.1669

3. UDP-N-acetylmuramoyl-L-alanyl-gamma-D-glutamyl-meso-2,6-diaminopimeloyl-D-alanyl-D-alanine:undecaprenyl-phosphate phospho-N-acetylmuramoyl-pentapeptide-transferase, EC 2.7.8.13
   Undecaprenylphosphate + UDP-N-acetylmuramoyl-L-alanyl-D-glutamyl-6-carboxy-L-lysyl-D-alanyl- D-alanine <-> UMP + Undecaprenyl-diphospho-N-acetylmuramoyl-L-alanyl-D-glutamyl-meso-2-6-diaminopimeloyl-D-alanyl-D-alanine  (cytosol)
   Genes: Veillonellaceae_bacterium.CDS.1669_mRNA and Veillonellaceae_bacterium.CDS.1669

4. UDP-N-acetyl-D-glucosamine:undecaprenyl-diphospho-N-acetylmuramoyl-L-alanyl-gamma-D-glutamyl-meso-2,6-diaminopimeloyl-D-alanyl-D-alanine 4-beta-N-acetylglucosaminlytransferase, EC 2.4.1.227
   UDP-N-acetylglucosamine + Undecaprenyl-diphospho-N-acetylmuramoyl-L-alanyl-D-glutamyl-meso-2-6-diaminopimeloyl-D-alanyl-D-alanine <-> UDP + Undecaprenyl-diphospho-N-acetylmuramoyl--N-acetylglucosamine-L-ala-D-glu-meso-2-6-diaminopimeloyl-D-ala-D-ala  (cytosol)
   Genes: Veillonellaceae_bacterium.CDS.1872_mRNA and Veillonellaceae_bacterium.CDS.1872

5. Undecaprenyl-diphospho-N-acetylmuramoyl-(N-acetylglucosamine)-, EC 6.3.1.2
   ATP + NH3 + Undecaprenyl-diphospho-N-acetylmuramoyl--N-acetylglucosamine-L-ala-D-glu-meso-2-6-diaminopimeloyl-D-ala-D-ala -> ADP + Phosphate + H+ + Undecaprenyl-diphospho-N-acetylmuramoyl-(N-acetylglucosamine)-L-alanyl-D-glutaminyl-meso-2,6-diaminopimeloyl-D-alanyl-D-alanine  (cytosol)
   Genes: Veillonellaceae_bacterium.CDS.628_mRNA and Veillonellaceae_bacterium.CDS.628

6. UDP-N-acetyl-D-glucosamine:N-acetyl-alpha-D-muramyl(oyl-L-Ala-gamma-D-Glu-L-Lys-D-Ala-D-Ala)-diphosphoundecaprenol 4-beta-N-acetylglucosaminlytransferase, EC 2.4.1.227
   UDP-N-acetylglucosamine + MurAc(oyl-L-Ala-D-gamma-Glu-L-Lys-D-Ala-D-Ala)-diphospho- undecaprenol <-> UDP + Undecaprenyl-diphospho-N-acetylmuramoyl-(N-acetylglucosamine)-L-alanyl-gamma-D-glutamyl-L-lysyl-D-alanyl-D-alanine  (cytosol)
   Genes: Veillonellaceae_bacterium.CDS.1872_mRNA and Veillonellaceae_bacterium.CDS.1872

7. Undecaprenyl-diphospho-N-acetylmuramoyl-(N-acetylglucosamine)-L-alanyl-gamma-D-glutamyl-L-lysyl-D-alanyl-D-alanine:ammonia ligase (ADP-forming), EC 6.3.5.-
   ATP + NH3 + Undecaprenyl-diphospho-N-acetylmuramoyl-(N-acetylglucosamine)-L-alanyl-gamma-D-glutamyl-L-lysyl-D-alanyl-D-alanine -> ADP + Phosphate + H+ + Undecaprenyl-diphospho-N-acetylmuramoyl-(N-acetylglucosamine)-L-alanyl-D-isoglutaminyl-L-lysyl-D-alanyl-D-alanine  (cytosol)
   Genes: Veillonellaceae_bacterium.CDS.628_mRNA and Veillonellaceae_bacterium.CDS.628

8. Undecaprenyl-diphosphate phosphohydrolase, EC 3.6.1.27
   H2O + Bactoprenyl diphosphate -> Phosphate + 2 H+ + Undecaprenylphosphate  (cytosol)
   Genes: Veillonellaceae_bacterium.CDS.2133_mRNA and Veillonellaceae_bacterium.CDS.1692_mRNA and Veillonellaceae_bacterium.CDS.2133 and Veillonellaceae_bacterium.CDS.1692

Genes: Veillonellaceae_bacterium.CDS.1872_mRNA, Veillonellaceae_bacterium.CDS.1872, Veillonellaceae_bacterium.CDS.1669_mRNA, Veillonellaceae_bacterium.CDS.1669, Veillonellaceae_bacterium.CDS.628_mRNA, Veillonellaceae_bacterium.CDS.628, Veillonellaceae_bacterium.CDS.2304, Veillonellaceae_bacterium.CDS.1670, Veillonellaceae_bacterium.CDS.2304_mRNA, Veillonellaceae_bacterium.CDS.1670_mRNA, Veillonellaceae_bacterium.CDS.2133_mRNA, Veillonellaceae_bacterium.CDS.1692_mRNA, Veillonellaceae_bacterium.CDS.2133, Veillonellaceae_bacterium.CDS.1692

Subsystem: Peptidoglycan biosynthesis